One subsystem of filtered-Reactions.tbl (DriesClose/Validation-PaRMMoSaHN), a genome-scale metabolic model of an organism or community that the file does not name: 17 reactions and 12 genes.

- 2-Phospho-D-glycerate <=> H2O + Phosphoenolpyruvate in the cytosol. 2-phospho-D-glycerate hydro-lyase (phosphoenolpyruvate-forming) (EC 4.2.1.11), encoded by OCPOBL_03835. KEGG R00658; MetaNetX MNXR97932.
- H+ + ADP + Phosphoenolpyruvate => Pyruvate + ATP in the cytosol. ATP:pyruvate 2-O-phosphotransferase (EC 2.7.1.40), encoded by OCPOBL_28815. KEGG R00200; MetaNetX MNXR103371.
- 2-Dehydro-3-deoxy-D-galactonate 6-phosphate <=> Pyruvate + Glyceraldehyde3-phosphate in the cytosol. 2-dehydro-3-deoxy-D-galactonate-6-phosphate D-glyceraldehyde-3-phosphate-lyase (pyruvate-forming) (EC 4.1.2.55, 4.1.2.14), encoded by OCPOBL_02245. KEGG R01064; MetaNetX MNXR97220.
- 2-Keto-3-deoxy-6-phosphogluconate <=> Pyruvate + Glyceraldehyde3-phosphate in the cytosol. 2-dehydro-3-deoxy-D-gluconate-6-phosphate D-glyceraldehyde-3-phosphate-lyase (EC 4.1.2.55, 4.1.2.14), encoded by OCPOBL_02245. KEGG R05605; MetaNetX MNXR97897.
- (2R)-2-hydroxy-4-oxopentanedioate <=> Pyruvate + Glyoxalate in the cytosol. D-4-Hydroxy-2-oxoglutarate glyoxylate-lyase (EC 4.1.1.112, 4.1.1.3, 7.2.4.2), encoded by (OCPOBL_02505 and (OCPOBL_06160 or OCPOBL_20960 or OCPOBL_20965)) or OCPOBL_02245.
- H+ + Phosphoenolpyruvate + GDP => Pyruvate + GTP in the cytosol. GTP:pyruvate 2-O-phosphotransferase (EC 2.7.1.40), encoded by OCPOBL_28815. KEGG R00430; MetaNetX MNXR100460.
- H+ + Phosphoenolpyruvate + CDP => Pyruvate + CTP in the cytosol. CTP:pyruvate 2-O-phosphotransferase (EC 2.7.1.40), encoded by OCPOBL_28815. KEGG R00572; MetaNetX MNXR103373.
- H+ + UDP + Phosphoenolpyruvate => Pyruvate + UTP in the cytosol. UTP:pyruvate 2-O-phosphotransferase (EC 2.7.1.40), encoded by OCPOBL_28815. KEGG R00659; MetaNetX MNXR103372.
- H+ + Phosphoenolpyruvate + IDP => Pyruvate + ITP in the cytosol. ITP:pyruvate 2-O-phosphotransferase (EC 2.7.1.40), encoded by OCPOBL_28815. KEGG R00724; MetaNetX MNXR103374.
- H+ + Phosphoenolpyruvate + dADP => Pyruvate + dATP in the cytosol. dATP:pyruvate 2-O-phosphotransferase (EC 2.7.1.40), encoded by OCPOBL_28815. KEGG R01138; MetaNetX MNXR97145.
- H+ + Phosphoenolpyruvate + dGDP => Pyruvate + dGTP in the cytosol. dGTP:pyruvate 2-O-phosphotransferase (EC 2.7.1.40), encoded by OCPOBL_28815. KEGG R01858; MetaNetX MNXR95613.
- H+ + Phosphoenolpyruvate + NDP => Pyruvate + NTP in the cytosol. NTP:pyruvate O2-phosphotransferase (EC 2.7.1.40), encoded by OCPOBL_28815. KEGG R02320; MetaNetX MNXR107441.
- 2-Phospho-D-glycerate <=> 3-Phosphoglycerate in the cytosol. 2-Phospho-D-glycerate 2,3-phosphomutase (EC 5.4.2.12), encoded by OCPOBL_03795 or OCPOBL_15555. KEGG R01518; MetaNetX MNXR102547.
- GLCN => H2O + 2-keto-3-deoxygluconate in the cytosol. D-gluconate hydro-lyase (2-dehydro-3-deoxy-D-gluconate-forming) (EC 4.2.1.140, 4.2.1.39), encoded by OCPOBL_03990 or OCPOBL_24255. MetaNetX MNXR107047.
- ATP + 2-keto-3-deoxygluconate => H+ + ADP + 2-Keto-3-deoxy-6-phosphogluconate in the cytosol. ATP:2-dehydro-3-deoxy-D-gluconate 6-phosphotransferase (EC 2.7.1.178, 2.7.1.45), encoded by OCPOBL_02250. MetaNetX MNXR97216.
- ATP + 2-keto-3-deoxygluconate => H+ + ADP + 2-Dehydro-3-deoxy-D-galactonate 6-phosphate in the cytosol. ATP:2-dehydro-3-deoxy-D-gluconate 6-phosphotransferase (EC 2.7.1.178, 2.7.1.45), encoded by OCPOBL_02250.
- 3-Phospho-D-erythronate <=> H2O + Phosphoenol-4-deoxy-3-tetrulosonate in the cytosol. 3-Phospho-D-erythronate hydro-lyase (EC 4.2.1.11), encoded by OCPOBL_03835. KEGG R04206; MetaNetX MNXR108733.

Genes: OCPOBL_28815, OCPOBL_03835, OCPOBL_02245, OCPOBL_03795, OCPOBL_15555, OCPOBL_03990, OCPOBL_24255, OCPOBL_02250, OCPOBL_02505, OCPOBL_06160, OCPOBL_20960, OCPOBL_20965

Subsystem: Entner-Doudoroff pathway III (semi-phosphorylative)